One subsystem of KBase model GCF_000092245.1, a genome-scale metabolic model of Arcobacter nitrofigilis DSM 7299: 9 reactions and 9 genes.
The model file names no subsystems; reactions are grouped by the subsystem or pathway that their identifiers have in BiGG, VMH, KEGG or MetaCyc, so a group may be only a fragment of its pathway.

- Phosphate + N-Ribosylnicotinamide <-> H+ + Nicotinamide + Ribose 1-phosphate in the cytosol. N-Ribosylnicotinamide:orthophosphate ribosyltransferase (EC 2.4.2.1), encoded by ARNIT_RS00760.
- Phosphate + Nicotinate D-ribonucleoside <-> H+ + Niacin + Ribose 1-phosphate in the cytosol. Nicotinate D-ribonucleoside:orthophosphate ribosyltransferase (EC 2.4.2.1), encoded by ARNIT_RS00760.
- PRPP + Niacin -> PPi + Nicotinate ribonucleotide in the cytosol. Nicotinate D-ribonucleotide:diphosphate phosphoribosyltransferase (EC 2.4.2.11), no gene assigned.
- ATP + Nicotinate ribonucleotide <-> PPi + Deamido-NAD in the cytosol. ATP:nicotinamide-nucleotide adenylyltransferase (EC 2.7.7.1, 2.7.7.18), encoded by ARNIT_RS02110 and ARNIT_RS02115.
- ATP + NH3 + Deamido-NAD -> NAD + PPi + AMP + 2 H+ in the cytosol. deamido-NAD+:ammonia ligase (AMP-forming) (EC 6.3.1.5, 6.3.5.1), encoded by ARNIT_RS09335.
- ATP + NAD <-> NADP + ADP + H+ in the cytosol. ATP:NAD+ 2'-phosphotransferase (EC 2.7.1.23), encoded by ARNIT_RS12910.
- O2 + L-Aspartate -> H2O2 + H+ + Iminoaspartate in the cytosol. L-aspartate:oxygen oxidoreductase (EC 1.4.3.16), encoded by ARNIT_RS10270.
- Glycerone-phosphate + Iminoaspartate -> 2 H2O + Phosphate + Quinolinate in the cytosol. glycerone phosphate:iminosuccinate alkyltransferase (cyclizing) (EC 2.5.1.72), encoded by ARNIT_RS02370.
- H+ + PRPP + Quinolinate -> CO2 + PPi + Nicotinate ribonucleotide in the cytosol. Nicotinate-nucleotide:pyrophosphate phosphoribosyltransferase (carboxylating) (EC 2.4.2.19), encoded by ARNIT_RS00185 and ARNIT_RS02375.

Genes: ARNIT_RS02370, ARNIT_RS00185, ARNIT_RS02375, ARNIT_RS02110, ARNIT_RS02115, ARNIT_RS00760, ARNIT_RS12910, ARNIT_RS10270, ARNIT_RS09335

Subsystem: Nicotinate and nicotinamide metabolism